adenosine nucleotides degradation II in an organism or community that the file does not name
Subsystem of Rectum.out.p_ctg.gfa.seq.fa.len.linear.fa.bin.721 (ParkinsonLab/ChickenGIT_modeling), a genome-scale metabolic model of an organism or community that the file does not name. It holds 13 reactions and 3 genes.

- H2O + H+ + Adenosine -> NH3 + Inosine in the cytosol. Adenosine aminohydrolase (EC 3.5.4.4), no gene assigned.
- Phosphate + Inosine <-> Ribose 1-phosphate + HYXN in the cytosol. inosine:phosphate alpha-D-ribosyltransferase (EC 2.4.2.1), encoded by sequence_2_1140465_1139665 or sequence_2_1165439_1164750.
- Phosphate + Deoxyinosine <-> HYXN + deoxyribose-1-phosphate in the cytosol. Deoxyinosine:orthophosphate ribosyltransferase (EC 2.4.2.2, 2.4.2.4), encoded by sequence_2_1140465_1139665 or sequence_2_1165439_1164750 or sequence_2_1283776_1282580.
- Phosphate + Deoxyguanosine <-> Guanine + deoxyribose-1-phosphate in the cytosol. Deoxyguanosine:orthophosphate ribosyltransferase (EC 2.4.2.2, 2.4.2.4), encoded by sequence_2_1140465_1139665 or sequence_2_1165439_1164750 or sequence_2_1283776_1282580.
- Phosphate + Guanosine <-> Ribose 1-phosphate + Guanine in the cytosol. guanosine:phosphate alpha-D-ribosyltransferase (EC 2.4.2.1), encoded by sequence_2_1140465_1139665 or sequence_2_1165439_1164750.
- Phosphate + Adenosine <-> Adenine + Ribose 1-phosphate in the cytosol. Adenosine:phosphate alpha-D-ribosyltransferase (EC 2.4.2.1), encoded by sequence_2_1140465_1139665 or sequence_2_1165439_1164750.
- Phosphate + Deoxyadenosine <-> Adenine + deoxyribose-1-phosphate in the cytosol. Deoxyadenosine:orthophosphate ribosyltransferase (EC 2.4.2.1), encoded by sequence_2_1140465_1139665 or sequence_2_1165439_1164750.
- Phosphate + Deoxyuridine <-> Uracil + deoxyribose-1-phosphate in the cytosol. deoxyuridine:orthophosphate 2-deoxy-D-ribosyltransferase (EC 2.4.2.2, 2.4.2.4), encoded by sequence_2_1140465_1139665 or sequence_2_1165439_1164750 or sequence_2_1283776_1282580.
- Phosphate + Nebularine <-> Ribose 1-phosphate + Purine in the cytosol. purine-nucleoside:phosphate ribosyltransferase (EC 2.4.2.1), encoded by sequence_2_1140465_1139665 or sequence_2_1165439_1164750.
- Phosphate + N-Ribosylnicotinamide -> H+ + Ribose 1-phosphate + Nicotinamide in the cytosol. N-Ribosylnicotinamide:orthophosphate ribosyltransferase (EC 2.4.2.1), encoded by sequence_2_1140465_1139665 or sequence_2_1165439_1164750.
- Phosphate + Nicotinate D-ribonucleoside -> H+ + Ribose 1-phosphate + Niacin in the cytosol. Nicotinate D-ribonucleoside:orthophosphate ribosyltransferase (EC 2.4.2.1), encoded by sequence_2_1140465_1139665 or sequence_2_1165439_1164750.
- Phosphate + Xanthosine -> Ribose 1-phosphate + XAN in the cytosol. Xanthosine:orthophosphate ribosyltransferase (EC 2.4.2.1), encoded by sequence_2_1140465_1139665 or sequence_2_1165439_1164750.
- H2O + H+ + Deoxyadenosine -> NH3 + Deoxyinosine in the cytosol. Deoxyadenosine aminohydrolase (EC 3.5.4.4), no gene assigned.

Genes: sequence_2_1140465_1139665, sequence_2_1165439_1164750, sequence_2_1283776_1282580